KBase model GCF_000237085.1: Riboflavin metabolism
Organism: Acetivibrio clariflavus DSM 19732
9 reactions and 5 genes.
The model file names no subsystems; reactions are grouped by the subsystem or pathway that their identifiers have in BiGG, VMH, KEGG or MetaCyc, so a group may be only a fragment of its pathway.

1. D-ribulose 5-phosphate formate-lyase (L-3,4-dihydroxybutan-2-one 4-phosphate-forming), EC 4.1.99.12
   D-Ribulose5-phosphate → Formate + H+ + 3-4-dihydroxy-2-butanone4-phosphate  (cytosol)
   Genes: CLOCL_RS05490

2. 5-amino-6-(D-ribitylamino)uracil butanedionetransferase, EC 2.5.1.78
   4--1-D-Ribitylamino-5-aminouracil + 3-4-dihydroxy-2-butanone4-phosphate ⇌ 2 H2O + Phosphate + H+ + 6-7-Dimethyl-8--1-D-ribityllumazine  (cytosol)
   Genes: CLOCL_RS05495

3. 6,7-Dimethyl-8-(1-D-ribityl)lumazine:6,7-dimethyl-8-(1-D-ribityl)lumazine 2,3-butanediyltransferase, EC 2.5.1.9
   H+ + 2 6-7-Dimethyl-8--1-D-ribityllumazine → Riboflavin + 4--1-D-Ribitylamino-5-aminouracil  (cytosol)
   Genes: CLOCL_RS05485

4. ATP:riboflavin 5'-phosphotransferase, EC 2.7.1.26
   ATP + Riboflavin ⇌ ADP + FMN + H+  (cytosol)
   Genes: CLOCL_RS11935

5. ATP:FMN adenylyltransferase, EC 2.7.7.2
   ATP + FMN → PPi + FAD  (cytosol)
   Genes: CLOCL_RS11935

6. GTP 7,8-8,9-dihydrolase (diphosphate-forming), EC 3.5.4.25
   3 H2O + GTP → PPi + Formate + 3 H+ + 2,5-Diamino-6-(5'-phosphoribosylamino)-4-pyrimidineone  (cytosol)
   Genes: CLOCL_RS05490

7. 2,5-Diamino-6-hydroxy-4-(5-phosphoribosylamino)-pyrimidine 2-aminohydrolase, EC 3.5.4.26
   H2O + H+ + 2,5-Diamino-6-(5'-phosphoribosylamino)-4-pyrimidineone → NH3 + 5-Amino-6--5-phosphoribosylaminouracil  (cytosol)
   Genes: CLOCL_RS05480

8. 5-amino-6-(5-phosphoribitylamino)uracil:NADP+ 1'-oxidoreductase, EC 1.1.1.193
   NADP + 5-Amino-6--5-phosphoribitylaminouracil ⇌ NADPH + H+ + 5-Amino-6--5-phosphoribosylaminouracil  (cytosol)
   Genes: CLOCL_RS05480

9. pyrimidine phosphatase, EC 3.1.3.-, 3.1.3.104
   H2O + 5-Amino-6--5-phosphoribitylaminouracil → Phosphate + 4--1-D-Ribitylamino-5-aminouracil  (cytosol)

Genes: CLOCL_RS05490, CLOCL_RS11935, CLOCL_RS05495, CLOCL_RS05485, CLOCL_RS05480